KBase model GCF_000512735.1: Lysine biosynthesis
Organism: Thermocrinis ruber
6 reactions and 3 genes.
The model file names no subsystems; reactions are grouped by the subsystem or pathway that their identifiers have in BiGG, VMH, KEGG or MetaCyc, so a group may be only a fragment of its pathway.

1. LL-2,6-Diaminoheptanedioate 2-epimerase (rxn01974_c0), EC 5.1.1.7
   LL-2,6-Diaminopimelate ⇌ meso-2,6-Diaminopimelate  (cytosol)
   Genes: THERU_RS02735
   KEGG R02735

2. UDP-N-acetylmuramoyl-L-alanyl-D-glutamate:(L)-meso-2,6-diaminoheptanedioate gamma-ligase (ADP-forming) (rxn02011_c0), EC 6.3.2.13
   ATP + meso-2,6-Diaminopimelate + UDP-N-acetylmuramoyl-L-alanyl-D-glutamate → ADP + Phosphate + H+ + UDP-N-acetylmuramoyl-L-alanyl-D-gamma-glutamyl-meso-2-6-diaminopimelate  (cytosol)
   Genes: THERU_RS00795
   KEGG R02788

3. UDP-N-acetylmuramoyl-L-alanyl-D-glutamyl-meso-2,6-diaminoheptanedioate:D-alanyl-D-alanine ligase(ADP-forming) (rxn03164_c0), EC 6.3.2.10, 6.3.2.15
   ATP + Ala-Ala + UDP-N-acetylmuramoyl-L-alanyl-D-gamma-glutamyl-meso-2-6-diaminopimelate → ADP + Phosphate + H+ + UDP-N-acetylmuramoyl-L-alanyl-D-glutamyl-6-carboxy-L-lysyl-D-alanyl- D-alanine  (cytosol)
   KEGG R04617

4. meso-2,6-diaminoheptanedioate carboxy-lyase (L-lysine-forming) (rxn00313_c0), EC 4.1.1.20
   H+ + meso-2,6-Diaminopimelate → CO2 + L-Lysine  (cytosol)
   Genes: THERU_RS07440
   KEGG R00451

5. rxn03012 (rxn03012_c0), EC 3.5.99.-
   L-2-Amino-6-oxopimelate → H2O + H+ + tetrahydrodipicolinate  (cytosol)
   KEGG R04336

6. 2,3,4,5-Tetrahydrodipicolinate:NADP+ oxidoreductase (rxn02929_c0), EC 1.3.1.26
   NADPH + H+ + Dihydrodipicolinate → NADP + tetrahydrodipicolinate  (cytosol)
   KEGG R04199